Pathway: Quorum sensing - Microbacterium sp. J1-1
KEGG pathway micj02024
Organism: Microbacterium sp. J1-1 (Prokaryotes > Bacteria > Actinomycetota > Microbacterium)
Genes are placed on KEGG's reference pathway by orthology. The organism may not use every step.
Only part of this genome's gene assignments is listed here.
Class: Cellular Processes > Cellular community - prokaryotes

## Genes
- LRQ07_17215: GTP cyclohydrolase II [K01497; EC 3.5.4.25]
- LRQ07_15490: branched-chain amino acid ABC transporter ATP-binding protein/permease [K01995]
- LRQ07_14620: branched-chain amino acid ABC transporter permease [K01998]
- secE (LRQ07_13455): preprotein translocase subunit SecE [K03073]
- secG (LRQ07_10285): preprotein translocase subunit SecG [K03075]
- secY (LRQ07_13695): preprotein translocase subunit SecY [K03076]
- ftsY (LRQ07_08050): fused signal recognition particle receptor [K03110]
- LRQ07_02230: hypothetical protein [K11216; EC 2.7.1.189]
- ribD (LRQ07_05615): diaminohydroxyphosphoribosylaminopyrimidine deaminase / 5-amino-6-(5-phosphoribosylamino)uracil reductase [K11752; EC 3.5.4.26, 1.1.1.193]
